NAD metabolism in Listeria monocytogenes
Subsystem of Listeria_monocytogenes_SLCC_7179 (opencobra/cobratoolbox), a genome-scale metabolic model of Listeria monocytogenes. It holds 16 reactions and 13 genes.

1. L-aspartate oxidase, EC 1.4.3.16, 1.4.3.2
   H2O + L-aspartate(1-) + O2 -> Ammonium + Hydrogen peroxide + Oxaloacetate  (cytosol)
   Genes: 879090.7.peg.2001

2. L-aspartate oxidase, EC 1.5.99
   Fumarate + L-aspartate(1-) -> H+ + Iminoaspartate + Succinate  (cytosol)

3. quinolinate synthase, EC 2.5.1.72
   Iminoaspartate + Dihydroxyacetone phosphate -> 2 H2O + phosphate + quinolinate(2-)  (cytosol)
   Genes: 879090.7.peg.2003

4. nicotinate-nucleotide diphosphorylase (carboxylating), EC 2.4.2.19
   2 H+ + 5-Phospho-alpha-D-ribose 1-diphosphate + quinolinate(2-) -> CO2 + Diphosphate + Nicotinate D-ribonucleotide  (cytosol)
   Genes: 879090.7.peg.2002

5. nicotinate-nucleotide adenylyltransferase, EC 2.7.7.1, 2.7.7.18
   H+ + ATP + Nicotinate D-ribonucleotide -> Diphosphate + Deamino-NAD+  (cytosol)
   Genes: 879090.7.peg.1463

6. NAD synthase (nh3), EC 6.3.1.5, 6.3.5.1
   ATP + Ammonium + Deamino-NAD+ -> H+ + AMP + Diphosphate + NAD+  (cytosol)
   Genes: 879090.7.peg.1078

7. NAD synthase (glutamine-hydrolysing), EC 6.3.5.1
   H2O + ATP + L-glutamine + Deamino-NAD+ -> H+ + AMP + Diphosphate + NAD+ + L-glutamate(1-)  (cytosol)

8. Nicotinate-nucleotide dimethylbenzimidazole phosphoribosyltransferase, EC 2.4.2.21
   Nicotinate D-ribonucleotide + 5,6-Dimethylbenzimidazole -> H+ + Nicotinate + N1-(5-Phospho-alpha-D-ribosyl)-5,6-dimethylbenzimidazole  (cytosol)

9. NAPRTase, EC 2.4.2.11
   H+ + 5-Phospho-alpha-D-ribose 1-diphosphate + Nicotinate -> Diphosphate + Nicotinate D-ribonucleotide  (cytosol)
   Genes: 879090.7.peg.1077

10. Nicotinate D-ribonucleotide phosphohydrolase, EC 3.1.3.-, 3.1.3.5
   H2O + Nicotinate D-ribonucleotide -> phosphate + Nicotinate D-ribonucleoside  (cytosol)
   Genes: 879090.7.peg.301 or 879090.7.peg.131

11. nucleotide phosphatase, EC 2.4.2.1
   H+ + Nicotinate + alpha-D-Ribose 1-phosphate <-> phosphate + Nicotinate D-ribonucleoside  (cytosol)
   Genes: 879090.7.peg.1832 or 879090.7.peg.1930

12. L-aspartate oxidase, EC 1.4.3.16
   L-aspartate(1-) + O2 -> H+ + Hydrogen peroxide + Iminoaspartate  (cytosol)
   Genes: 879090.7.peg.2001

13. NAD kinase, EC 2.7.1.23
   ATP + NAD+ -> NADP+ + H+ + ADP  (cytosol)
   Genes: 879090.7.peg.1564 or 879090.7.peg.952

14. NAD kinase (dTTP), EC 2.7.1.23
   NAD+ + dTTP -> NADP+ + H+ + dTDP  (cytosol)
   Genes: 879090.7.peg.1564 or 879090.7.peg.952

15. purine-nucleoside phosphorylase, EC 2.4.2, 2.4.2.1
   phosphate + N-Ribosylnicotinamide <-> H+ + Nicotinamide + alpha-D-Ribose 1-phosphate  (cytosol)
   Genes: 879090.7.peg.1930 or (879090.7.peg.1832 or 879090.7.peg.1930)

16. nicotinamidase, EC 3.5.1.19
   H2O + Nicotinamide -> Ammonium + Nicotinate  (cytosol)
   Genes: 879090.7.peg.2490

Genes: 879090.7.peg.2001, 879090.7.peg.1564, 879090.7.peg.952, 879090.7.peg.1078, 879090.7.peg.1077, 879090.7.peg.2490, 879090.7.peg.1463, 879090.7.peg.2002, 879090.7.peg.1832, 879090.7.peg.1930, 879090.7.peg.301, 879090.7.peg.131, 879090.7.peg.2003